Fatty Acid Degradation in an organism or community that the file does not name
Subsystem of AalgeraePRA339 (maureencarey/paradigm), a genome-scale metabolic model of an organism or community that the file does not name. It holds 13 reactions and 3 genes.
The model file names no subsystems; reactions are grouped by the subsystem or pathway that their identifiers have in BiGG, VMH, KEGG or MetaCyc, so a group may be only a fragment of its pathway.

- ATP + CoA + Octadecanoate (n-C18:0) → AMP + Diphosphate + Stearyl CoA n C180CoA in the cytoplasm. Fatty acid  CoA ligase  octadecanoate (EC 6.2.1.3), encoded by H312_00230-t26_1-p1 or H312_00407-t26_1-p1.
- ATP + CoA + Tetradecanoate (n-C14:0) → AMP + Diphosphate + Tetradecanoyl-CoA (n-C14:0CoA) in the cytoplasm. Fatty acid  CoA ligase  tetradecanoate, encoded by H312_00230-t26_1-p1 or H312_00407-t26_1-p1.
- 6 CoA + 6 H2O + 6 NAD+ + 5 O2 + Tetradecenoyl-CoA (n-C14:1CoA) → 7 Acetyl-CoA + 5 Hydrogen peroxide + 6 H+ + 6 NADH in the cytoplasm. Fatty acid oxidation, encoded by H312_02759-t26_1-p1.
- 8 CoA + 8 H2O + 8 NAD+ + 6 O2 + Octadecynoyl CoA n C182CoA → 9 Acetyl-CoA + 6 Hydrogen peroxide + 8 H+ + 8 NADH in the cytoplasm. Fatty acid oxidation, encoded by H312_02759-t26_1-p1.
- 7 CoA + 7 H2O + Hexadecenoyl-CoA (n-C16:1CoA) + 7 NAD+ + NADPH + 7 O2 → 8 Acetyl-CoA + 7 Hydrogen peroxide + 6 H+ + 7 NADH + NADP+ in the cytoplasm. Fatty acid oxidation, encoded by H312_02759-t26_1-p1.
- 3 CoA + 3 H2O + 3 NAD+ + 3 O2 + Octanoyl-CoA (n-C8:0CoA) → 4 Acetyl-CoA + 3 Hydrogen peroxide + 3 H+ + 3 NADH in the cytoplasm. Fatty acid oxidation  octanoyl CoA   peroxisomal, encoded by H312_02759-t26_1-p1.
- 6 CoA + 6 H2O + 6 NAD+ + NADPH + 6 O2 + Tetradecenoyl-CoA (n-C14:1CoA) → 7 Acetyl-CoA + 6 Hydrogen peroxide + 5 H+ + 6 NADH + NADP+ in the cytoplasm. Fatty acid oxidation, encoded by H312_02759-t26_1-p1.
- 7 CoA + 7 H2O + Hexadecenoyl-CoA (n-C16:1CoA) + 7 NAD+ + 6 O2 → 8 Acetyl-CoA + 6 Hydrogen peroxide + 7 H+ + 7 NADH in the cytoplasm. Fatty acid oxidation, encoded by H312_02759-t26_1-p1.
- 8 CoA + 8 H2O + 8 NAD+ + NADPH + 8 O2 + Octadecenoyl-CoA (n-C18:1CoA) → 9 Acetyl-CoA + 8 Hydrogen peroxide + 7 H+ + 8 NADH + NADP+ in the cytoplasm. Fatty acid oxidation, encoded by H312_02759-t26_1-p1.
- 8 CoA + 8 H2O + 8 NAD+ + 7 O2 + Octadecenoyl-CoA (n-C18:1CoA) → 9 Acetyl-CoA + 7 Hydrogen peroxide + 8 H+ + 8 NADH in the cytoplasm. Fatty acid oxidation, encoded by H312_02759-t26_1-p1.
- 8 CoA + 8 H2O + 8 NAD+ + 2 NADPH + 8 O2 + Octadecynoyl CoA n C182CoA → 9 Acetyl-CoA + 8 Hydrogen peroxide + 6 H+ + 8 NADH + 2 NADP+ in the cytoplasm. Fatty acid oxidation, encoded by H312_02759-t26_1-p1.
- 8 CoA + 8 H2O + 8 NAD+ + NADPH + 7 O2 + Octadecynoyl CoA n C182CoA → 9 Acetyl-CoA + 7 Hydrogen peroxide + 7 H+ + 8 NADH + NADP+ in the cytoplasm. Fatty acid oxidation, encoded by H312_02759-t26_1-p1.
- 3 CoA + 3 H2O + 3 NAD+ + 3 O2 + Tetracosanoyl CoA n C240CoA → 3 Acetyl-CoA + 3 Hydrogen peroxide + 3 H+ + 3 NADH + Stearoyl-CoA (n-C18:0CoA) in the cytoplasm. Fatty acid oxidation  tetradecansoyl CoA   peroxisomal, encoded by H312_02759-t26_1-p1.